Cardiolipin Biosynthesis CL(13:0/i-18:0/22:0/25:0) (SMP0198467)

Organism: Homo sapiens
Category: Metabolic

Description:
Cardiolipin (CL) is an important component of the inner mitochondrial membrane where it constitutes about 20% of the total lipid composition. It is essential for the optimal function of numerous enzymes that are involved in mitochondrial energy metabolism (Wikipedia). Cardiolipin biosynthesis occurs mainly in the mitochondria, but there also exists an alternative synthesis route for CDP-diacylglycerol that takes place in the endoplasmic reticulum. This second route may supplement this pathway. All membrane-localized enzymes are coloured dark green in the image. First, dihydroxyacetone phosphate (or glycerone phosphate) from glycolysis is used by the cytosolic enzyme glycerol-3-phosphate dehydrogenase [NAD(+)] to synthesize sn-glycerol 3-phosphate. Second, the mitochondrial outer membrane enzyme glycerol-3-phosphate acyltransferase esterifies an acyl-group to the sn-1 position of sn-glycerol 3-phosphate to form 1-acyl-sn-glycerol 3-phosphate (lysophosphatidic acid or LPA). Third, the enzyme 1-acyl-sn-glycerol-3-phosphate acyltransferase converts LPA into phosphatidic acid (PA or 1,2-diacyl-sn-glycerol 3-phosphate) by esterifying an acyl-group to the sn-2 position of the glycerol backbone. PA is then transferred to the inner mitochondrial membrane to continue cardiolipin synthesis. Fourth, magnesium-dependent phosphatidate cytidylyltransferase catalyzes the conversion of PA into CDP-diacylglycerol. Fifth, CDP-diacylglycerol--glycerol-3-phosphate 3-phosphatidyltransferase synthesizes phosphatidylglycerophosphate (PGP). Sixth, phosphatidylglycerophosphatase and protein-tyrosine phosphatase dephosphorylates PGP to form phosphatidylglycerol (PG). Last, cardiolipin synthase catalyzes the synthesis of cardiolipin by transferring a phosphatidyl group from a second CDP-diacylglycerol to PG. It requires a divalent metal cation cofactor.

Proteins:
Glycerol-3-phosphate dehydrogenase [NAD(+)], cytoplasmic (GPD1, P21695); 1-Acyl-sn-glycerol-3-phosphate acyltransferase epsilon (AGPAT5, Q9NUQ2); Phosphatidate cytidylyltransferase 2 (CDS2, O95674); CDP-diacylglycerol--glycerol-3-phosphate 3-phosphatidyltransferase, mitochondrial (PGS1, Q32NB8); Phosphatidylglycerophosphatase and protein-tyrosine phosphatase 1 (PTPMT1, Q8WUK0); Cardiolipin synthase (CRLS1, Q9UJA2); Glycerol-3-phosphate acyltransferase

Genes in the diagram:
GPAM

Metabolites:
CDP-DG(22:0/25:0); Coenzyme A; Cytidine monophosphate; Cytidine triphosphate; Dihydroxyacetone phosphate; Glycerol 3-phosphate; Hydrogen Ion; Isooctadecanoyl-CoA; NAD; NADH; PG(16:0/16:0); Phosphate; Pyrophosphate; Tridecanoyl-CoA; Water

Reactions among these elements:
1. Dihydroxyacetone phosphate + NADH => Glycerol 3-phosphate + NAD; enzyme: Glycerol-3-phosphate dehydrogenase [NAD(+)], cytoplasmic (GPD1)

References:
PMID 16678169, PMID 21173190, PMID 22409430, PMID 16460752, PMID 24549054, PMID 7772607, PMID 14702039, PMID 17974005